# Cardiolipin Biosynthesis CL(16:0/16:1(9Z)/20:5(5Z,8Z,11Z,14Z,17Z)/20:2(11Z,14Z)) (SMP0664261)

Organism: Rattus norvegicus
Category: Metabolite Pathway / Metabolic
Propagated by homology from SMP0223747

## Description
Cardiolipin (CL) is an important component of the inner mitochondrial membrane where it constitutes about 20% of the total lipid composition. It is essential for the optimal function of numerous enzymes that are involved in mitochondrial energy metabolism (Wikipedia). Cardiolipin biosynthesis occurs mainly in the mitochondria, but there also exists an alternative synthesis route for CDP-diacylglycerol that takes place in the endoplasmic reticulum. This second route may supplement this pathway. All membrane-localized enzymes are coloured dark green in the image. First, dihydroxyacetone phosphate (or glycerone phosphate) from glycolysis is used by the cytosolic enzyme glycerol-3-phosphate dehydrogenase [NAD(+)] to synthesize sn-glycerol 3-phosphate. Second, the mitochondrial outer membrane enzyme glycerol-3-phosphate acyltransferase esterifies an acyl-group to the sn-1 position of sn-glycerol 3-phosphate to form 1-acyl-sn-glycerol 3-phosphate (lysophosphatidic acid or LPA). Third, the enzyme 1-acyl-sn-glycerol-3-phosphate acyltransferase converts LPA into phosphatidic acid (PA or 1,2-diacyl-sn-glycerol 3-phosphate) by esterifying an acyl-group to the sn-2 position of the glycerol backbone. PA is then transferred to the inner mitochondrial membrane to continue cardiolipin synthesis. Fourth, magnesium-dependent phosphatidate cytidylyltransferase catalyzes the conversion of PA into CDP-diacylglycerol. Fifth, CDP-diacylglycerol--glycerol-3-phosphate 3-phosphatidyltransferase synthesizes phosphatidylglycerophosphate (PGP). Sixth, phosphatidylglycerophosphatase and protein-tyrosine phosphatase dephosphorylates PGP to form phosphatidylglycerol (PG). Last, cardiolipin synthase catalyzes the synthesis of cardiolipin by transferring a phosphatidyl group from a second CDP-diacylglycerol to PG. It requires a divalent metal cation cofactor.

## References
PMID 15057822, PMID 22673903, PMID 15489334, PMID 15632090